Sterol Biosynthesis in Staphylococcus sciuri FDAARGOS 285
Subsystem of EMBL GEMs Staphylococcus sciuri FDAARGOS 285, a genome-scale metabolic model of Staphylococcus sciuri FDAARGOS 285. It holds 6 reactions and 3 genes.
The model file names no subsystems; reactions are grouped by the subsystem or pathway that their identifiers have in BiGG, VMH, KEGG or MetaCyc, so a group may be only a fragment of its pathway.

reaction | equation | compartment | EC | gene rule | PMID
Mevalonate kinase  atp | ATP + R Mevalonate => ADP + H+ + R 5 Phosphomevalonate | cytosol | 2.7.1.36 | WP_048540479.1 | -
Phosphomevalonate kinase | ATP + R 5 Phosphomevalonate => ADP + R 5 Diphosphomevalonate | cytosol | 2.7.4.2 | WP_037589206.1 | -
Diphosphomevalonate decarboxylase | ATP + R 5 Diphosphomevalonate => ADP + CO2 + Isopentenyl diphosphate + Phosphate | cytosol | 4.1.1.33 | WP_088592104.1 | -
Mevalonate kinase  ctp | CTP + R Mevalonate => CDP + H+ + R 5 Phosphomevalonate | cytosol | 2.7.1.36 | WP_048540479.1 | -
Mevalonate kinase  gtp | GTP + R Mevalonate => GDP + H+ + R 5 Phosphomevalonate | cytosol | 2.7.1.36 | WP_048540479.1 | -
Mevalonate kinase  utp | UTP + R Mevalonate => H+ + UDP + R 5 Phosphomevalonate | cytosol | 2.7.1.36 | WP_048540479.1 | -

Genes: WP_088592104.1, WP_048540479.1, WP_037589206.1